metaCycRxns (SysBioChalmers/RAVEN): afrormosin conjugates interconversion
Organism: an organism or community that the file does not name
3 reactions.

1. RXN-9439
   afrormosin-7-O-glucoside + H2O → Afrormosin + D-Glucose
   Evidence: PMID 18055588

2. RXN-9437
   UDP-glucose + Afrormosin → afrormosin-7-O-glucoside + H+ + UDP
   Evidence: PMID 16667691, 18055588

3. RXN-9438
   afrormosin-7-O-glucoside + Malonate + H+ → afrormosin-7-O-glucoside-6''-O-malonate + H2O